# Valine, leucine and isoleucine degradation - Wolbachia endosymbiont of Drosophila melanogaster
KEGG pathway wol00280
Organism: Wolbachia endosymbiont of Drosophila melanogaster (Prokaryotes > Bacteria > Alphaproteobacteria > Wolbachia)
Projected from a reference pathway through KEGG orthologs, so not all of it need apply to this organism.
Class: Metabolism > Amino acid metabolism

Reactions:
Enzyme N6-(dihydrolipoyl)lysine => Enzyme N6-(lipoyl)lysine. Enzyme N6-(dihydrolipoyl)lysine + NAD+ <=> Enzyme N6-(lipoyl)lysine + NADH + H+ (R07618, EC 1.8.1.4). Catalysed by dihydrolipoyl dehydrogenase: lpdA (WD_0325), lpdA (WD_0751).
Propanoyl-CoA => (S)-Methylmalonyl-CoA. ATP + Propanoyl-CoA + HCO3- <=> ADP + Orthophosphate + (S)-Methylmalonyl-CoA (R01859, EC 6.4.1.3). Catalysed by propionyl-CoA carboxylase alpha subunit: pccA (WD_0433); propionyl-CoA carboxylase beta subunit: pccB (WD_1157).
